Cardiolipin Biosynthesis CL(18:1(9Z)/20:5(5Z,8Z,11Z,14Z,17Z)/20:3(11Z,14Z,17Z)/20:3(11Z,14Z,17Z)) (SMP0293274, PW298899)

Organism: Mus musculus
Category: Metabolite Pathway / Metabolic
Propagated by homology from PW217528

Reactions among these elements:
1. Dihydroxyacetone phosphate + NADH => Glycerol 3-phosphate + NAD; catalysed by Glycerol-3-phosphate dehydrogenase [NAD(+)], cytoplasmic (Gpd1)
2. CDP-DG(18:1(9Z)/20:5(5Z,8Z,11Z,14Z,17Z)) + Glycerol 3-phosphate => PGP(18:1(9Z)/20:5(5Z,8Z,11Z,14Z,17Z)) + Cytidine monophosphate; catalysed by CDP-diacylglycerol--glycerol-3-phosphate 3-phosphatidyltransferase, mitochondrial
3. Oleoyl-CoA + Glycerol 3-phosphate => Coenzyme A + LysoPA(18:1(9Z)/0:0); catalysed by Glycerol-3-phosphate acyltransferase (Gpam), glycerol-3-phosphate acyltransferase
4. LysoPA(18:1(9Z)/0:0) + Eicosapentaenoyl-CoA => Coenzyme A + PA(18:1(9Z)/20:5(5Z,8Z,11Z,14Z,17Z)); catalysed by 1-Acyl-sn-glycerol-3-phosphate acyltransferase epsilon

Proteins:
Glycerol-3-phosphate dehydrogenase [NAD(+)], cytoplasmic (Gpd1, P13707); Glycerol-3-phosphate dehydrogenase [NAD(+)], cytoplasmic (Gpd1, Q5DTS5); 1-Acyl-sn-glycerol-3-phosphate acyltransferase epsilon (Agpat5, Q9D1E8); 1-acyl-sn-glycerol-3-phosphate acyltransferase epsilon (Agpat5, Q8CGN6); Phosphatidate cytidylyltransferase 2 (Cds2, Q99L43); Phosphatidate cytidylyltransferase 2 (Cds2, Q6NSU1); CDP-diacylglycerol--glycerol-3-phosphate 3-phosphatidyltransferase, mitochondrial (Pgs1, Q8BHF7); CDP-diacylglycerol--glycerol-3-phosphate 3-phosphatidyltransferase, mitochondrial (Pgs1, Q8R4R7); Phosphatidylglycerophosphatase and protein-tyrosine phosphatase 1 (Ptpmt1, Q66GT5); Phosphatidylglycerophosphatase and protein-tyrosine phosphatase 1 (Ptpmt1, Q9D622); Glycerol-3-phosphate acyltransferase; Cardiolipin synthase

Genes in the diagram:
Gpam, Crls1

Metabolites:
CDP-DG(18:1(9Z)/20:5(5Z,8Z,11Z,14Z,17Z)); Coenzyme A; Cytidine monophosphate; Cytidine triphosphate; Dihydroxyacetone phosphate; Eicosapentaenoyl-CoA; Glycerol 3-phosphate; Hydrogen Ion; LysoPA(18:1(9Z)/0:0); NAD; NADH; Oleoyl-CoA; PA(18:1(9Z)/20:5(5Z,8Z,11Z,14Z,17Z)); PG(16:0/16:0); PGP(18:1(9Z)/20:5(5Z,8Z,11Z,14Z,17Z)); Phosphate; Pyrophosphate; Water

Description:
Cardiolipin (CL) is an important component of the inner mitochondrial membrane where it constitutes about 20% of the total lipid composition. It is essential for the optimal function of numerous enzymes that are involved in mitochondrial energy metabolism (Wikipedia). Cardiolipin biosynthesis occurs mainly in the mitochondria, but there also exists an alternative synthesis route for CDP-diacylglycerol that takes place in the endoplasmic reticulum. This second route may supplement this pathway. All membrane-localized enzymes are coloured dark green in the image. First, dihydroxyacetone phosphate (or glycerone phosphate) from glycolysis is used by the cytosolic enzyme glycerol-3-phosphate dehydrogenase [NAD(+)] to synthesize sn-glycerol 3-phosphate. Second, the mitochondrial outer membrane enzyme glycerol-3-phosphate acyltransferase esterifies an acyl-group to the sn-1 position of sn-glycerol 3-phosphate to form 1-acyl-sn-glycerol 3-phosphate (lysophosphatidic acid or LPA). Third, the enzyme 1-acyl-sn-glycerol-3-phosphate acyltransferase converts LPA into phosphatidic acid (PA or 1,2-diacyl-sn-glycerol 3-phosphate) by esterifying an acyl-group to the sn-2 position of the glycerol backbone. PA is then transferred to the inner mitochondrial membrane to continue cardiolipin synthesis. Fourth, magnesium-dependent phosphatidate cytidylyltransferase catalyzes the conversion of PA into CDP-diacylglycerol. Fifth, CDP-diacylglycerol--glycerol-3-phosphate 3-phosphatidyltransferase synthesizes phosphatidylglycerophosphate (PGP). Sixth, phosphatidylglycerophosphatase and protein-tyrosine phosphatase dephosphorylates PGP to form phosphatidylglycerol (PG). Last, cardiolipin synthase catalyzes the synthesis of cardiolipin by transferring a phosphatidyl group from a second CDP-diacylglycerol to PG. It requires a divalent metal cation cofactor.

References:
PMID 3027100, PMID 3755721, PMID 3015943, PMID 1721057, PMID 16682971, PMID 16141072